Phenylalanine, tyrosine and tryptophan biosynthesis in an organism or community that the file does not name
Subsystem of SRR9219960.asm1 (Gibbons-Lab/2021_microbiome_course_data), a genome-scale metabolic model of an organism or community that the file does not name. It holds 4 reactions and 4 genes.
The model file names no subsystems; reactions are grouped by the subsystem or pathway that their identifiers have in BiGG, VMH, KEGG or MetaCyc, so a group may be only a fragment of its pathway.

1. Anthranilate synthase 2 (ANS2), EC 4.1.3.27
   Chorismate + Ammonium → Anthranilate + H2O + H+ + Pyruvate  (cytosol)
   Genes: k141_183_22 or k141_183_23 or (k141_183_22 and k141_183_23)

2. L-Arogenate hydro-lyase (AROH), EC 4.2.1.51, 4.2.1.91
   L-Arogenate → CO2 + H2O + L-Phenylalanine  (cytosol)
   Genes: k141_72_36

3. Quinate dehydrogenase  NADP (QUIDHy)
   NADP+ + Quinate ⇌ 3-Dehydroquinate + H+ + NADPH  (cytosol)
   Genes: k141_152_5

4. SKDH_1
   3-Dehydroshikimate + H+ + NADH → NAD+ + Shikimate  (cytosol)
   Genes: k141_152_5

Genes: k141_183_22, k141_183_23, k141_72_36, k141_152_5